Model Exported from COBRA Toolbox (emilpaulitz/PCM): Water-water cycle (part 8 of 17)
Organism: an organism or community that the file does not name
491 reactions and 61 genes.

260. photosystem II, EC 1.10.3.9
   2 H2O, water [chloroplast] + 4 H+, proton [chloroplast] + 4 Photon [chloroplast] + 2 Plastoquinone-9 [chloroplast] + 0.00851752 prot_G00051 [chloroplast] + 0.00847227 prot_G00218 [chloroplast] + 0.0043989 prot_G00343 [chloroplast] + 0.00585607 prot_G00358 [chloroplast] + 0.00354605 prot_G00440 [chloroplast] + 0.00411388 prot_G00501 [chloroplast] + 0.00334461 prot_G00683 [chloroplast] + 0.0105954 prot_G00802 [chloroplast] + 0.00721216 prot_G00953 [chloroplast] + 0.0254748 prot_G01565 [chloroplast] + 0.0170967 prot_G01574 [chloroplast] + 0.0033811 prot_G01577 [chloroplast] + 0.0118793 prot_G01581 [chloroplast] + 0.0144323 prot_P56761 [chloroplast] + 0.00342562 prot_P56779 [chloroplast] + 0.00150243 prot_P56781 [chloroplast] + 0.0025454 prot_P56782 [chloroplast] + 0.00239724 prot_P56790 [chloroplast] + 0.00163125 prot_P60129 [chloroplast] + 0.00139477 prot_P61839 [chloroplast] + 0.00161446 prot_P62095 [chloroplast] + 0.00152104 prot_P62100 [chloroplast] + 0.00138054 prot_P62109 [chloroplast] + 0.00172321 prot_P62113 [chloroplast] => O2, oxygen [chloroplast] + 4 H+, proton [thylakoidLumen] + 2 Plastoquinol-9 [chloroplast]
   Genes: ATws_4_CG10240 and ATws_4_CG10710 and ATws_4_CG10720 and ATws_4_CG11260 and AtCg00070 and AtCg00080 and AtCg00220 and AtCg00270 and AtCg00300 and AtCg00550 and AtCg00560 and AtCg00570 and AtCg00580 and AtCg00690 and AtCg00700 and ATws_4_1G15590 and ATws_4_1G43070 and ATws_4_1G60760 and ATws_4_1G71530 and ATws_4_2G14110 and ATws_4_2G29430 and ATws_4_3G30190 and ATws_4_3G46140 and ATws_4_4G28450

261. photosystem II, EC 1.10.3.9
   2 H2O, water [chloroplast] + 4 H+, proton [chloroplast] + 4 Photon [chloroplast] + 2 Plastoquinone-9 [chloroplast] + 0.00851752 prot_G00051 [chloroplast] + 0.00847227 prot_G00218 [chloroplast] + 0.0043989 prot_G00343 [chloroplast] + 0.00585607 prot_G00358 [chloroplast] + 0.00354605 prot_G00440 [chloroplast] + 0.00411388 prot_G00501 [chloroplast] + 0.00334461 prot_G00683 [chloroplast] + 0.0105954 prot_G00802 [chloroplast] + 0.00721216 prot_G00953 [chloroplast] + 0.0254748 prot_G01565 [chloroplast] + 0.0118793 prot_G01581 [chloroplast] + 0.0170967 prot_G01588 [chloroplast] + 0.0033811 prot_G01625 [chloroplast] + 0.0144323 prot_P56761 [chloroplast] + 0.00342562 prot_P56779 [chloroplast] + 0.00150243 prot_P56781 [chloroplast] + 0.0025454 prot_P56782 [chloroplast] + 0.00239724 prot_P56790 [chloroplast] + 0.00163125 prot_P60129 [chloroplast] + 0.00139477 prot_P61839 [chloroplast] + 0.00161446 prot_P62095 [chloroplast] + 0.00152104 prot_P62100 [chloroplast] + 0.00138054 prot_P62109 [chloroplast] + 0.00172321 prot_P62113 [chloroplast] => O2, oxygen [chloroplast] + 4 H+, proton [thylakoidLumen] + 2 Plastoquinol-9 [chloroplast]
   Genes: ATws_4_CG10240 and ATws_4_CG10590 and ATws_4_CG10830 and ATws_4_CG11260 and AtCg00070 and AtCg00080 and AtCg00220 and AtCg00270 and AtCg00300 and AtCg00550 and AtCg00560 and AtCg00570 and AtCg00580 and AtCg00690 and AtCg00700 and ATws_4_1G15590 and ATws_4_1G43070 and ATws_4_1G60760 and ATws_4_1G71530 and ATws_4_2G14110 and ATws_4_2G29430 and ATws_4_3G30190 and ATws_4_3G46140 and ATws_4_4G28450

262. photosystem II, EC 1.10.3.9
   2 H2O, water [chloroplast] + 4 H+, proton [chloroplast] + 4 Photon [chloroplast] + 2 Plastoquinone-9 [chloroplast] + 0.00851752 prot_G00051 [chloroplast] + 0.00847227 prot_G00218 [chloroplast] + 0.0043989 prot_G00343 [chloroplast] + 0.00585607 prot_G00358 [chloroplast] + 0.00354605 prot_G00440 [chloroplast] + 0.00411388 prot_G00501 [chloroplast] + 0.00334461 prot_G00683 [chloroplast] + 0.00721216 prot_G00953 [chloroplast] + 0.0106338 prot_G01359 [chloroplast] + 0.0033811 prot_G01577 [chloroplast] + 0.0118793 prot_G01581 [chloroplast] + 0.0170967 prot_G01588 [chloroplast] + 0.0254748 prot_G01667 [chloroplast] + 0.0144323 prot_P56761 [chloroplast] + 0.00342562 prot_P56779 [chloroplast] + 0.00150243 prot_P56781 [chloroplast] + 0.0025454 prot_P56782 [chloroplast] + 0.00239724 prot_P56790 [chloroplast] + 0.00163125 prot_P60129 [chloroplast] + 0.00139477 prot_P61839 [chloroplast] + 0.00161446 prot_P62095 [chloroplast] + 0.00152104 prot_P62100 [chloroplast] + 0.00138054 prot_P62109 [chloroplast] + 0.00172321 prot_P62113 [chloroplast] => O2, oxygen [chloroplast] + 4 H+, proton [thylakoidLumen] + 2 Plastoquinol-9 [chloroplast]
   Genes: ATws_4_CG10290 and ATws_4_CG10590 and ATws_4_CG10720 and ATws_4_CG11260 and AtCg00070 and AtCg00080 and AtCg00220 and AtCg00270 and AtCg00300 and AtCg00550 and AtCg00560 and AtCg00570 and AtCg00580 and AtCg00690 and AtCg00700 and ATws_4_1G15590 and ATws_4_1G43070 and ATws_4_1G60760 and ATws_4_1G71530 and ATws_4_2G14110 and ATws_4_2G29430 and ATws_4_3G30190 and ATws_4_4G28450 and ATws_4_5G64980

263. photosystem II, EC 1.10.3.9
   2 H2O, water [chloroplast] + 4 H+, proton [chloroplast] + 4 Photon [chloroplast] + 2 Plastoquinone-9 [chloroplast] + 0.00851752 prot_G00051 [chloroplast] + 0.00847227 prot_G00218 [chloroplast] + 0.0043989 prot_G00343 [chloroplast] + 0.00585607 prot_G00358 [chloroplast] + 0.00354605 prot_G00440 [chloroplast] + 0.00411388 prot_G00501 [chloroplast] + 0.00334461 prot_G00683 [chloroplast] + 0.0105954 prot_G00802 [chloroplast] + 0.00721216 prot_G00953 [chloroplast] + 0.0033811 prot_G01577 [chloroplast] + 0.0118793 prot_G01581 [chloroplast] + 0.0170967 prot_G01588 [chloroplast] + 0.0254748 prot_G01667 [chloroplast] + 0.0144323 prot_P56761 [chloroplast] + 0.00342562 prot_P56779 [chloroplast] + 0.00150243 prot_P56781 [chloroplast] + 0.0025454 prot_P56782 [chloroplast] + 0.00239724 prot_P56790 [chloroplast] + 0.00163125 prot_P60129 [chloroplast] + 0.00139477 prot_P61839 [chloroplast] + 0.00161446 prot_P62095 [chloroplast] + 0.00152104 prot_P62100 [chloroplast] + 0.00138054 prot_P62109 [chloroplast] + 0.00172321 prot_P62113 [chloroplast] => O2, oxygen [chloroplast] + 4 H+, proton [thylakoidLumen] + 2 Plastoquinol-9 [chloroplast]
   Genes: ATws_4_CG10290 and ATws_4_CG10590 and ATws_4_CG10720 and ATws_4_CG11260 and AtCg00070 and AtCg00080 and AtCg00220 and AtCg00270 and AtCg00300 and AtCg00550 and AtCg00560 and AtCg00570 and AtCg00580 and AtCg00690 and AtCg00700 and ATws_4_1G15590 and ATws_4_1G43070 and ATws_4_1G60760 and ATws_4_1G71530 and ATws_4_2G14110 and ATws_4_2G29430 and ATws_4_3G30190 and ATws_4_3G46140 and ATws_4_4G28450

264. photosystem II, EC 1.10.3.9
   2 H2O, water [chloroplast] + 4 H+, proton [chloroplast] + 4 Photon [chloroplast] + 2 Plastoquinone-9 [chloroplast] + 0.00851752 prot_G00051 [chloroplast] + 0.00847227 prot_G00218 [chloroplast] + 0.0043989 prot_G00343 [chloroplast] + 0.00585607 prot_G00358 [chloroplast] + 0.00354605 prot_G00440 [chloroplast] + 0.00411388 prot_G00501 [chloroplast] + 0.00334461 prot_G00683 [chloroplast] + 0.0105954 prot_G00802 [chloroplast] + 0.00721216 prot_G00953 [chloroplast] + 0.0254748 prot_G01565 [chloroplast] + 0.0033811 prot_G01577 [chloroplast] + 0.0118793 prot_G01581 [chloroplast] + 0.0170967 prot_G01588 [chloroplast] + 0.0144323 prot_P56761 [chloroplast] + 0.00342562 prot_P56779 [chloroplast] + 0.00150243 prot_P56781 [chloroplast] + 0.0025454 prot_P56782 [chloroplast] + 0.00239724 prot_P56790 [chloroplast] + 0.00163125 prot_P60129 [chloroplast] + 0.00139477 prot_P61839 [chloroplast] + 0.00161446 prot_P62095 [chloroplast] + 0.00152104 prot_P62100 [chloroplast] + 0.00138054 prot_P62109 [chloroplast] + 0.00172321 prot_P62113 [chloroplast] => O2, oxygen [chloroplast] + 4 H+, proton [thylakoidLumen] + 2 Plastoquinol-9 [chloroplast]
   Genes: ATws_4_CG10240 and ATws_4_CG10590 and ATws_4_CG10720 and ATws_4_CG11260 and AtCg00070 and AtCg00080 and AtCg00220 and AtCg00270 and AtCg00300 and AtCg00550 and AtCg00560 and AtCg00570 and AtCg00580 and AtCg00690 and AtCg00700 and ATws_4_1G15590 and ATws_4_1G43070 and ATws_4_1G60760 and ATws_4_1G71530 and ATws_4_2G14110 and ATws_4_2G29430 and ATws_4_3G30190 and ATws_4_3G46140 and ATws_4_4G28450

265. photosystem II, EC 1.10.3.9
   2 H2O, water [chloroplast] + 4 H+, proton [chloroplast] + 4 Photon [chloroplast] + 2 Plastoquinone-9 [chloroplast] + 0.00851752 prot_G00051 [chloroplast] + 0.00847227 prot_G00218 [chloroplast] + 0.0043989 prot_G00343 [chloroplast] + 0.00585607 prot_G00358 [chloroplast] + 0.00354605 prot_G00440 [chloroplast] + 0.00411388 prot_G00501 [chloroplast] + 0.00334461 prot_G00683 [chloroplast] + 0.0105954 prot_G00802 [chloroplast] + 0.00721216 prot_G00953 [chloroplast] + 0.0118793 prot_G01575 [chloroplast] + 0.0170967 prot_G01602 [chloroplast] + 0.0033811 prot_G01625 [chloroplast] + 0.0254748 prot_G01672 [chloroplast] + 0.0144323 prot_P56761 [chloroplast] + 0.00342562 prot_P56779 [chloroplast] + 0.00150243 prot_P56781 [chloroplast] + 0.0025454 prot_P56782 [chloroplast] + 0.00239724 prot_P56790 [chloroplast] + 0.00163125 prot_P60129 [chloroplast] + 0.00139477 prot_P61839 [chloroplast] + 0.00161446 prot_P62095 [chloroplast] + 0.00152104 prot_P62100 [chloroplast] + 0.00138054 prot_P62109 [chloroplast] + 0.00172321 prot_P62113 [chloroplast] => O2, oxygen [chloroplast] + 4 H+, proton [thylakoidLumen] + 2 Plastoquinol-9 [chloroplast]
   Genes: ATws_4_CG10180 and ATws_4_CG10400 and ATws_4_CG10820 and ATws_4_CG10830 and AtCg00070 and AtCg00080 and AtCg00220 and AtCg00270 and AtCg00300 and AtCg00550 and AtCg00560 and AtCg00570 and AtCg00580 and AtCg00690 and AtCg00700 and ATws_4_1G15590 and ATws_4_1G43070 and ATws_4_1G60760 and ATws_4_1G71530 and ATws_4_2G14110 and ATws_4_2G29430 and ATws_4_3G30190 and ATws_4_3G46140 and ATws_4_4G28450

266. photosystem II, EC 1.10.3.9
   2 H2O, water [chloroplast] + 4 H+, proton [chloroplast] + 4 Photon [chloroplast] + 2 Plastoquinone-9 [chloroplast] + 0.00851752 prot_G00051 [chloroplast] + 0.00847227 prot_G00218 [chloroplast] + 0.0043989 prot_G00343 [chloroplast] + 0.00585607 prot_G00358 [chloroplast] + 0.00354605 prot_G00440 [chloroplast] + 0.00411388 prot_G00501 [chloroplast] + 0.00334461 prot_G00683 [chloroplast] + 0.0105954 prot_G00802 [chloroplast] + 0.00721216 prot_G00953 [chloroplast] + 0.0118793 prot_G01554 [chloroplast] + 0.0170967 prot_G01602 [chloroplast] + 0.0033811 prot_G01625 [chloroplast] + 0.0254748 prot_G01672 [chloroplast] + 0.0144323 prot_P56761 [chloroplast] + 0.00342562 prot_P56779 [chloroplast] + 0.00150243 prot_P56781 [chloroplast] + 0.0025454 prot_P56782 [chloroplast] + 0.00239724 prot_P56790 [chloroplast] + 0.00163125 prot_P60129 [chloroplast] + 0.00139477 prot_P61839 [chloroplast] + 0.00161446 prot_P62095 [chloroplast] + 0.00152104 prot_P62100 [chloroplast] + 0.00138054 prot_P62109 [chloroplast] + 0.00172321 prot_P62113 [chloroplast] => O2, oxygen [chloroplast] + 4 H+, proton [thylakoidLumen] + 2 Plastoquinol-9 [chloroplast]
   Genes: ATws_4_CG10110 and ATws_4_CG10400 and ATws_4_CG10820 and ATws_4_CG10830 and AtCg00070 and AtCg00080 and AtCg00220 and AtCg00270 and AtCg00300 and AtCg00550 and AtCg00560 and AtCg00570 and AtCg00580 and AtCg00690 and AtCg00700 and ATws_4_1G15590 and ATws_4_1G43070 and ATws_4_1G60760 and ATws_4_1G71530 and ATws_4_2G14110 and ATws_4_2G29430 and ATws_4_3G30190 and ATws_4_3G46140 and ATws_4_4G28450

267. photosystem II, EC 1.10.3.9
   2 H2O, water [chloroplast] + 4 H+, proton [chloroplast] + 4 Photon [chloroplast] + 2 Plastoquinone-9 [chloroplast] + 0.00851752 prot_G00051 [chloroplast] + 0.00847227 prot_G00218 [chloroplast] + 0.0043989 prot_G00343 [chloroplast] + 0.00585607 prot_G00358 [chloroplast] + 0.00354605 prot_G00440 [chloroplast] + 0.00411388 prot_G00501 [chloroplast] + 0.00334461 prot_G00683 [chloroplast] + 0.0105954 prot_G00802 [chloroplast] + 0.00721216 prot_G00953 [chloroplast] + 0.0118793 prot_G01575 [chloroplast] + 0.0033811 prot_G01577 [chloroplast] + 0.0170967 prot_G01602 [chloroplast] + 0.0254748 prot_G01672 [chloroplast] + 0.0144323 prot_P56761 [chloroplast] + 0.00342562 prot_P56779 [chloroplast] + 0.00150243 prot_P56781 [chloroplast] + 0.0025454 prot_P56782 [chloroplast] + 0.00239724 prot_P56790 [chloroplast] + 0.00163125 prot_P60129 [chloroplast] + 0.00139477 prot_P61839 [chloroplast] + 0.00161446 prot_P62095 [chloroplast] + 0.00152104 prot_P62100 [chloroplast] + 0.00138054 prot_P62109 [chloroplast] + 0.00172321 prot_P62113 [chloroplast] => O2, oxygen [chloroplast] + 4 H+, proton [thylakoidLumen] + 2 Plastoquinol-9 [chloroplast]
   Genes: ATws_4_CG10180 and ATws_4_CG10400 and ATws_4_CG10720 and ATws_4_CG10820 and AtCg00070 and AtCg00080 and AtCg00220 and AtCg00270 and AtCg00300 and AtCg00550 and AtCg00560 and AtCg00570 and AtCg00580 and AtCg00690 and AtCg00700 and ATws_4_1G15590 and ATws_4_1G43070 and ATws_4_1G60760 and ATws_4_1G71530 and ATws_4_2G14110 and ATws_4_2G29430 and ATws_4_3G30190 and ATws_4_3G46140 and ATws_4_4G28450

268. photosystem II, EC 1.10.3.9
   2 H2O, water [chloroplast] + 4 H+, proton [chloroplast] + 4 Photon [chloroplast] + 2 Plastoquinone-9 [chloroplast] + 0.00851752 prot_G00051 [chloroplast] + 0.00847227 prot_G00218 [chloroplast] + 0.0043989 prot_G00343 [chloroplast] + 0.00585607 prot_G00358 [chloroplast] + 0.00354605 prot_G00440 [chloroplast] + 0.00411388 prot_G00501 [chloroplast] + 0.00334461 prot_G00683 [chloroplast] + 0.0105954 prot_G00802 [chloroplast] + 0.00721216 prot_G00953 [chloroplast] + 0.0170967 prot_G01574 [chloroplast] + 0.0118793 prot_G01575 [chloroplast] + 0.0033811 prot_G01625 [chloroplast] + 0.0254748 prot_G01672 [chloroplast] + 0.0144323 prot_P56761 [chloroplast] + 0.00342562 prot_P56779 [chloroplast] + 0.00150243 prot_P56781 [chloroplast] + 0.0025454 prot_P56782 [chloroplast] + 0.00239724 prot_P56790 [chloroplast] + 0.00163125 prot_P60129 [chloroplast] + 0.00139477 prot_P61839 [chloroplast] + 0.00161446 prot_P62095 [chloroplast] + 0.00152104 prot_P62100 [chloroplast] + 0.00138054 prot_P62109 [chloroplast] + 0.00172321 prot_P62113 [chloroplast] => O2, oxygen [chloroplast] + 4 H+, proton [thylakoidLumen] + 2 Plastoquinol-9 [chloroplast]
   Genes: ATws_4_CG10180 and ATws_4_CG10400 and ATws_4_CG10710 and ATws_4_CG10830 and AtCg00070 and AtCg00080 and AtCg00220 and AtCg00270 and AtCg00300 and AtCg00550 and AtCg00560 and AtCg00570 and AtCg00580 and AtCg00690 and AtCg00700 and ATws_4_1G15590 and ATws_4_1G43070 and ATws_4_1G60760 and ATws_4_1G71530 and ATws_4_2G14110 and ATws_4_2G29430 and ATws_4_3G30190 and ATws_4_3G46140 and ATws_4_4G28450

269. photosystem II, EC 1.10.3.9
   2 H2O, water [chloroplast] + 4 H+, proton [chloroplast] + 4 Photon [chloroplast] + 2 Plastoquinone-9 [chloroplast] + 0.00851752 prot_G00051 [chloroplast] + 0.00847227 prot_G00218 [chloroplast] + 0.0043989 prot_G00343 [chloroplast] + 0.00585607 prot_G00358 [chloroplast] + 0.00354605 prot_G00440 [chloroplast] + 0.00411388 prot_G00501 [chloroplast] + 0.00334461 prot_G00683 [chloroplast] + 0.0105954 prot_G00802 [chloroplast] + 0.00721216 prot_G00953 [chloroplast] + 0.0118793 prot_G01575 [chloroplast] + 0.0170967 prot_G01602 [chloroplast] + 0.0033811 prot_G01625 [chloroplast] + 0.0254748 prot_G01667 [chloroplast] + 0.0144323 prot_P56761 [chloroplast] + 0.00342562 prot_P56779 [chloroplast] + 0.00150243 prot_P56781 [chloroplast] + 0.0025454 prot_P56782 [chloroplast] + 0.00239724 prot_P56790 [chloroplast] + 0.00163125 prot_P60129 [chloroplast] + 0.00139477 prot_P61839 [chloroplast] + 0.00161446 prot_P62095 [chloroplast] + 0.00152104 prot_P62100 [chloroplast] + 0.00138054 prot_P62109 [chloroplast] + 0.00172321 prot_P62113 [chloroplast] => O2, oxygen [chloroplast] + 4 H+, proton [thylakoidLumen] + 2 Plastoquinol-9 [chloroplast]
   Genes: ATws_4_CG10180 and ATws_4_CG10290 and ATws_4_CG10820 and ATws_4_CG10830 and AtCg00070 and AtCg00080 and AtCg00220 and AtCg00270 and AtCg00300 and AtCg00550 and AtCg00560 and AtCg00570 and AtCg00580 and AtCg00690 and AtCg00700 and ATws_4_1G15590 and ATws_4_1G43070 and ATws_4_1G60760 and ATws_4_1G71530 and ATws_4_2G14110 and ATws_4_2G29430 and ATws_4_3G30190 and ATws_4_3G46140 and ATws_4_4G28450

270. photosystem II, EC 1.10.3.9
   2 H2O, water [chloroplast] + 4 H+, proton [chloroplast] + 4 Photon [chloroplast] + 2 Plastoquinone-9 [chloroplast] + 0.00851752 prot_G00051 [chloroplast] + 0.00847227 prot_G00218 [chloroplast] + 0.0043989 prot_G00343 [chloroplast] + 0.00585607 prot_G00358 [chloroplast] + 0.00354605 prot_G00440 [chloroplast] + 0.00411388 prot_G00501 [chloroplast] + 0.00334461 prot_G00683 [chloroplast] + 0.0105954 prot_G00802 [chloroplast] + 0.00721216 prot_G00953 [chloroplast] + 0.0170967 prot_G01602 [chloroplast] + 0.0118793 prot_G01611 [chloroplast] + 0.0033811 prot_G01625 [chloroplast] + 0.0254748 prot_G01672 [chloroplast] + 0.0144323 prot_P56761 [chloroplast] + 0.00342562 prot_P56779 [chloroplast] + 0.00150243 prot_P56781 [chloroplast] + 0.0025454 prot_P56782 [chloroplast] + 0.00239724 prot_P56790 [chloroplast] + 0.00163125 prot_P60129 [chloroplast] + 0.00139477 prot_P61839 [chloroplast] + 0.00161446 prot_P62095 [chloroplast] + 0.00152104 prot_P62100 [chloroplast] + 0.00138054 prot_P62109 [chloroplast] + 0.00172321 prot_P62113 [chloroplast] => O2, oxygen [chloroplast] + 4 H+, proton [thylakoidLumen] + 2 Plastoquinol-9 [chloroplast]
   Genes: ATws_4_CG10030 and ATws_4_CG10400 and ATws_4_CG10820 and ATws_4_CG10830 and AtCg00070 and AtCg00080 and AtCg00220 and AtCg00270 and AtCg00300 and AtCg00550 and AtCg00560 and AtCg00570 and AtCg00580 and AtCg00690 and AtCg00700 and ATws_4_1G15590 and ATws_4_1G43070 and ATws_4_1G60760 and ATws_4_1G71530 and ATws_4_2G14110 and ATws_4_2G29430 and ATws_4_3G30190 and ATws_4_3G46140 and ATws_4_4G28450

271. photosystem II, EC 1.10.3.9
   2 H2O, water [chloroplast] + 4 H+, proton [chloroplast] + 4 Photon [chloroplast] + 2 Plastoquinone-9 [chloroplast] + 0.00851752 prot_G00051 [chloroplast] + 0.00847227 prot_G00218 [chloroplast] + 0.0043989 prot_G00343 [chloroplast] + 0.00585607 prot_G00358 [chloroplast] + 0.00354605 prot_G00440 [chloroplast] + 0.00411388 prot_G00501 [chloroplast] + 0.00334461 prot_G00683 [chloroplast] + 0.0105954 prot_G00802 [chloroplast] + 0.00721216 prot_G00953 [chloroplast] + 0.0254748 prot_G01565 [chloroplast] + 0.0118793 prot_G01575 [chloroplast] + 0.0170967 prot_G01602 [chloroplast] + 0.0033811 prot_G01625 [chloroplast] + 0.0144323 prot_P56761 [chloroplast] + 0.00342562 prot_P56779 [chloroplast] + 0.00150243 prot_P56781 [chloroplast] + 0.0025454 prot_P56782 [chloroplast] + 0.00239724 prot_P56790 [chloroplast] + 0.00163125 prot_P60129 [chloroplast] + 0.00139477 prot_P61839 [chloroplast] + 0.00161446 prot_P62095 [chloroplast] + 0.00152104 prot_P62100 [chloroplast] + 0.00138054 prot_P62109 [chloroplast] + 0.00172321 prot_P62113 [chloroplast] => O2, oxygen [chloroplast] + 4 H+, proton [thylakoidLumen] + 2 Plastoquinol-9 [chloroplast]
   Genes: ATws_4_CG10180 and ATws_4_CG10240 and ATws_4_CG10820 and ATws_4_CG10830 and AtCg00070 and AtCg00080 and AtCg00220 and AtCg00270 and AtCg00300 and AtCg00550 and AtCg00560 and AtCg00570 and AtCg00580 and AtCg00690 and AtCg00700 and ATws_4_1G15590 and ATws_4_1G43070 and ATws_4_1G60760 and ATws_4_1G71530 and ATws_4_2G14110 and ATws_4_2G29430 and ATws_4_3G30190 and ATws_4_3G46140 and ATws_4_4G28450

272. photosystem II, EC 1.10.3.9
   2 H2O, water [chloroplast] + 4 H+, proton [chloroplast] + 4 Photon [chloroplast] + 2 Plastoquinone-9 [chloroplast] + 0.00851752 prot_G00051 [chloroplast] + 0.00847227 prot_G00218 [chloroplast] + 0.0043989 prot_G00343 [chloroplast] + 0.00585607 prot_G00358 [chloroplast] + 0.00354605 prot_G00440 [chloroplast] + 0.00411388 prot_G00501 [chloroplast] + 0.00334461 prot_G00683 [chloroplast] + 0.0105954 prot_G00802 [chloroplast] + 0.00721216 prot_G00953 [chloroplast] + 0.0118793 prot_G01554 [chloroplast] + 0.0033811 prot_G01577 [chloroplast] + 0.0170967 prot_G01602 [chloroplast] + 0.0254748 prot_G01672 [chloroplast] + 0.0144323 prot_P56761 [chloroplast] + 0.00342562 prot_P56779 [chloroplast] + 0.00150243 prot_P56781 [chloroplast] + 0.0025454 prot_P56782 [chloroplast] + 0.00239724 prot_P56790 [chloroplast] + 0.00163125 prot_P60129 [chloroplast] + 0.00139477 prot_P61839 [chloroplast] + 0.00161446 prot_P62095 [chloroplast] + 0.00152104 prot_P62100 [chloroplast] + 0.00138054 prot_P62109 [chloroplast] + 0.00172321 prot_P62113 [chloroplast] => O2, oxygen [chloroplast] + 4 H+, proton [thylakoidLumen] + 2 Plastoquinol-9 [chloroplast]
   Genes: ATws_4_CG10110 and ATws_4_CG10400 and ATws_4_CG10720 and ATws_4_CG10820 and AtCg00070 and AtCg00080 and AtCg00220 and AtCg00270 and AtCg00300 and AtCg00550 and AtCg00560 and AtCg00570 and AtCg00580 and AtCg00690 and AtCg00700 and ATws_4_1G15590 and ATws_4_1G43070 and ATws_4_1G60760 and ATws_4_1G71530 and ATws_4_2G14110 and ATws_4_2G29430 and ATws_4_3G30190 and ATws_4_3G46140 and ATws_4_4G28450

273. photosystem II, EC 1.10.3.9
   2 H2O, water [chloroplast] + 4 H+, proton [chloroplast] + 4 Photon [chloroplast] + 2 Plastoquinone-9 [chloroplast] + 0.00851752 prot_G00051 [chloroplast] + 0.00847227 prot_G00218 [chloroplast] + 0.0043989 prot_G00343 [chloroplast] + 0.00585607 prot_G00358 [chloroplast] + 0.00354605 prot_G00440 [chloroplast] + 0.00411388 prot_G00501 [chloroplast] + 0.00334461 prot_G00683 [chloroplast] + 0.00721216 prot_G00953 [chloroplast] + 0.0106338 prot_G01359 [chloroplast] + 0.0254748 prot_G01565 [chloroplast] + 0.0033811 prot_G01577 [chloroplast] + 0.0118793 prot_G01581 [chloroplast] + 0.0170967 prot_G01588 [chloroplast] + 0.0144323 prot_P56761 [chloroplast] + 0.00342562 prot_P56779 [chloroplast] + 0.00150243 prot_P56781 [chloroplast] + 0.0025454 prot_P56782 [chloroplast] + 0.00239724 prot_P56790 [chloroplast] + 0.00163125 prot_P60129 [chloroplast] + 0.00139477 prot_P61839 [chloroplast] + 0.00161446 prot_P62095 [chloroplast] + 0.00152104 prot_P62100 [chloroplast] + 0.00138054 prot_P62109 [chloroplast] + 0.00172321 prot_P62113 [chloroplast] => O2, oxygen [chloroplast] + 4 H+, proton [thylakoidLumen] + 2 Plastoquinol-9 [chloroplast]
   Genes: ATws_4_CG10240 and ATws_4_CG10590 and ATws_4_CG10720 and ATws_4_CG11260 and AtCg00070 and AtCg00080 and AtCg00220 and AtCg00270 and AtCg00300 and AtCg00550 and AtCg00560 and AtCg00570 and AtCg00580 and AtCg00690 and AtCg00700 and ATws_4_1G15590 and ATws_4_1G43070 and ATws_4_1G60760 and ATws_4_1G71530 and ATws_4_2G14110 and ATws_4_2G29430 and ATws_4_3G30190 and ATws_4_4G28450 and ATws_4_5G64980

274. photosystem II, EC 1.10.3.9
   2 H2O, water [chloroplast] + 4 H+, proton [chloroplast] + 4 Photon [chloroplast] + 2 Plastoquinone-9 [chloroplast] + 0.00851752 prot_G00051 [chloroplast] + 0.00847227 prot_G00218 [chloroplast] + 0.0043989 prot_G00343 [chloroplast] + 0.00585607 prot_G00358 [chloroplast] + 0.00354605 prot_G00440 [chloroplast] + 0.00411388 prot_G00501 [chloroplast] + 0.00334461 prot_G00683 [chloroplast] + 0.0105954 prot_G00802 [chloroplast] + 0.00721216 prot_G00953 [chloroplast] + 0.0118793 prot_G01554 [chloroplast] + 0.0170967 prot_G01574 [chloroplast] + 0.0033811 prot_G01625 [chloroplast] + 0.0254748 prot_G01672 [chloroplast] + 0.0144323 prot_P56761 [chloroplast] + 0.00342562 prot_P56779 [chloroplast] + 0.00150243 prot_P56781 [chloroplast] + 0.0025454 prot_P56782 [chloroplast] + 0.00239724 prot_P56790 [chloroplast] + 0.00163125 prot_P60129 [chloroplast] + 0.00139477 prot_P61839 [chloroplast] + 0.00161446 prot_P62095 [chloroplast] + 0.00152104 prot_P62100 [chloroplast] + 0.00138054 prot_P62109 [chloroplast] + 0.00172321 prot_P62113 [chloroplast] => O2, oxygen [chloroplast] + 4 H+, proton [thylakoidLumen] + 2 Plastoquinol-9 [chloroplast]
   Genes: ATws_4_CG10110 and ATws_4_CG10400 and ATws_4_CG10710 and ATws_4_CG10830 and AtCg00070 and AtCg00080 and AtCg00220 and AtCg00270 and AtCg00300 and AtCg00550 and AtCg00560 and AtCg00570 and AtCg00580 and AtCg00690 and AtCg00700 and ATws_4_1G15590 and ATws_4_1G43070 and ATws_4_1G60760 and ATws_4_1G71530 and ATws_4_2G14110 and ATws_4_2G29430 and ATws_4_3G30190 and ATws_4_3G46140 and ATws_4_4G28450

275. photosystem II, EC 1.10.3.9
   2 H2O, water [chloroplast] + 4 H+, proton [chloroplast] + 4 Photon [chloroplast] + 2 Plastoquinone-9 [chloroplast] + 0.00851752 prot_G00051 [chloroplast] + 0.00847227 prot_G00218 [chloroplast] + 0.0043989 prot_G00343 [chloroplast] + 0.00585607 prot_G00358 [chloroplast] + 0.00354605 prot_G00440 [chloroplast] + 0.00411388 prot_G00501 [chloroplast] + 0.00334461 prot_G00683 [chloroplast] + 0.0105954 prot_G00802 [chloroplast] + 0.00721216 prot_G00953 [chloroplast] + 0.0118793 prot_G01554 [chloroplast] + 0.0170967 prot_G01602 [chloroplast] + 0.0033811 prot_G01625 [chloroplast] + 0.0254748 prot_G01667 [chloroplast] + 0.0144323 prot_P56761 [chloroplast] + 0.00342562 prot_P56779 [chloroplast] + 0.00150243 prot_P56781 [chloroplast] + 0.0025454 prot_P56782 [chloroplast] + 0.00239724 prot_P56790 [chloroplast] + 0.00163125 prot_P60129 [chloroplast] + 0.00139477 prot_P61839 [chloroplast] + 0.00161446 prot_P62095 [chloroplast] + 0.00152104 prot_P62100 [chloroplast] + 0.00138054 prot_P62109 [chloroplast] + 0.00172321 prot_P62113 [chloroplast] => O2, oxygen [chloroplast] + 4 H+, proton [thylakoidLumen] + 2 Plastoquinol-9 [chloroplast]
   Genes: ATws_4_CG10110 and ATws_4_CG10290 and ATws_4_CG10820 and ATws_4_CG10830 and AtCg00070 and AtCg00080 and AtCg00220 and AtCg00270 and AtCg00300 and AtCg00550 and AtCg00560 and AtCg00570 and AtCg00580 and AtCg00690 and AtCg00700 and ATws_4_1G15590 and ATws_4_1G43070 and ATws_4_1G60760 and ATws_4_1G71530 and ATws_4_2G14110 and ATws_4_2G29430 and ATws_4_3G30190 and ATws_4_3G46140 and ATws_4_4G28450

276. photosystem II, EC 1.10.3.9
   2 H2O, water [chloroplast] + 4 H+, proton [chloroplast] + 4 Photon [chloroplast] + 2 Plastoquinone-9 [chloroplast] + 0.00851752 prot_G00051 [chloroplast] + 0.00847227 prot_G00218 [chloroplast] + 0.0043989 prot_G00343 [chloroplast] + 0.00585607 prot_G00358 [chloroplast] + 0.00354605 prot_G00440 [chloroplast] + 0.00411388 prot_G00501 [chloroplast] + 0.00334461 prot_G00683 [chloroplast] + 0.0105954 prot_G00802 [chloroplast] + 0.00721216 prot_G00953 [chloroplast] + 0.0170967 prot_G01574 [chloroplast] + 0.0118793 prot_G01575 [chloroplast] + 0.0033811 prot_G01577 [chloroplast] + 0.0254748 prot_G01672 [chloroplast] + 0.0144323 prot_P56761 [chloroplast] + 0.00342562 prot_P56779 [chloroplast] + 0.00150243 prot_P56781 [chloroplast] + 0.0025454 prot_P56782 [chloroplast] + 0.00239724 prot_P56790 [chloroplast] + 0.00163125 prot_P60129 [chloroplast] + 0.00139477 prot_P61839 [chloroplast] + 0.00161446 prot_P62095 [chloroplast] + 0.00152104 prot_P62100 [chloroplast] + 0.00138054 prot_P62109 [chloroplast] + 0.00172321 prot_P62113 [chloroplast] => O2, oxygen [chloroplast] + 4 H+, proton [thylakoidLumen] + 2 Plastoquinol-9 [chloroplast]
   Genes: ATws_4_CG10180 and ATws_4_CG10400 and ATws_4_CG10710 and ATws_4_CG10720 and AtCg00070 and AtCg00080 and AtCg00220 and AtCg00270 and AtCg00300 and AtCg00550 and AtCg00560 and AtCg00570 and AtCg00580 and AtCg00690 and AtCg00700 and ATws_4_1G15590 and ATws_4_1G43070 and ATws_4_1G60760 and ATws_4_1G71530 and ATws_4_2G14110 and ATws_4_2G29430 and ATws_4_3G30190 and ATws_4_3G46140 and ATws_4_4G28450

277. photosystem II, EC 1.10.3.9
   2 H2O, water [chloroplast] + 4 H+, proton [chloroplast] + 4 Photon [chloroplast] + 2 Plastoquinone-9 [chloroplast] + 0.00851752 prot_G00051 [chloroplast] + 0.00847227 prot_G00218 [chloroplast] + 0.0043989 prot_G00343 [chloroplast] + 0.00585607 prot_G00358 [chloroplast] + 0.00354605 prot_G00440 [chloroplast] + 0.00411388 prot_G00501 [chloroplast] + 0.00334461 prot_G00683 [chloroplast] + 0.0105954 prot_G00802 [chloroplast] + 0.00721216 prot_G00953 [chloroplast] + 0.0118793 prot_G01575 [chloroplast] + 0.0033811 prot_G01577 [chloroplast] + 0.0170967 prot_G01602 [chloroplast] + 0.0254748 prot_G01667 [chloroplast] + 0.0144323 prot_P56761 [chloroplast] + 0.00342562 prot_P56779 [chloroplast] + 0.00150243 prot_P56781 [chloroplast] + 0.0025454 prot_P56782 [chloroplast] + 0.00239724 prot_P56790 [chloroplast] + 0.00163125 prot_P60129 [chloroplast] + 0.00139477 prot_P61839 [chloroplast] + 0.00161446 prot_P62095 [chloroplast] + 0.00152104 prot_P62100 [chloroplast] + 0.00138054 prot_P62109 [chloroplast] + 0.00172321 prot_P62113 [chloroplast] => O2, oxygen [chloroplast] + 4 H+, proton [thylakoidLumen] + 2 Plastoquinol-9 [chloroplast]
   Genes: ATws_4_CG10180 and ATws_4_CG10290 and ATws_4_CG10720 and ATws_4_CG10820 and AtCg00070 and AtCg00080 and AtCg00220 and AtCg00270 and AtCg00300 and AtCg00550 and AtCg00560 and AtCg00570 and AtCg00580 and AtCg00690 and AtCg00700 and ATws_4_1G15590 and ATws_4_1G43070 and ATws_4_1G60760 and ATws_4_1G71530 and ATws_4_2G14110 and ATws_4_2G29430 and ATws_4_3G30190 and ATws_4_3G46140 and ATws_4_4G28450

278. photosystem II, EC 1.10.3.9
   2 H2O, water [chloroplast] + 4 H+, proton [chloroplast] + 4 Photon [chloroplast] + 2 Plastoquinone-9 [chloroplast] + 0.00851752 prot_G00051 [chloroplast] + 0.00847227 prot_G00218 [chloroplast] + 0.0043989 prot_G00343 [chloroplast] + 0.00585607 prot_G00358 [chloroplast] + 0.00354605 prot_G00440 [chloroplast] + 0.00411388 prot_G00501 [chloroplast] + 0.00334461 prot_G00683 [chloroplast] + 0.0105954 prot_G00802 [chloroplast] + 0.00721216 prot_G00953 [chloroplast] + 0.0170967 prot_G01574 [chloroplast] + 0.0118793 prot_G01575 [chloroplast] + 0.0033811 prot_G01625 [chloroplast] + 0.0254748 prot_G01667 [chloroplast] + 0.0144323 prot_P56761 [chloroplast] + 0.00342562 prot_P56779 [chloroplast] + 0.00150243 prot_P56781 [chloroplast] + 0.0025454 prot_P56782 [chloroplast] + 0.00239724 prot_P56790 [chloroplast] + 0.00163125 prot_P60129 [chloroplast] + 0.00139477 prot_P61839 [chloroplast] + 0.00161446 prot_P62095 [chloroplast] + 0.00152104 prot_P62100 [chloroplast] + 0.00138054 prot_P62109 [chloroplast] + 0.00172321 prot_P62113 [chloroplast] => O2, oxygen [chloroplast] + 4 H+, proton [thylakoidLumen] + 2 Plastoquinol-9 [chloroplast]
   Genes: ATws_4_CG10180 and ATws_4_CG10290 and ATws_4_CG10710 and ATws_4_CG10830 and AtCg00070 and AtCg00080 and AtCg00220 and AtCg00270 and AtCg00300 and AtCg00550 and AtCg00560 and AtCg00570 and AtCg00580 and AtCg00690 and AtCg00700 and ATws_4_1G15590 and ATws_4_1G43070 and ATws_4_1G60760 and ATws_4_1G71530 and ATws_4_2G14110 and ATws_4_2G29430 and ATws_4_3G30190 and ATws_4_3G46140 and ATws_4_4G28450

279. photosystem II, EC 1.10.3.9
   2 H2O, water [chloroplast] + 4 H+, proton [chloroplast] + 4 Photon [chloroplast] + 2 Plastoquinone-9 [chloroplast] + 0.00851752 prot_G00051 [chloroplast] + 0.00847227 prot_G00218 [chloroplast] + 0.0043989 prot_G00343 [chloroplast] + 0.00585607 prot_G00358 [chloroplast] + 0.00354605 prot_G00440 [chloroplast] + 0.00411388 prot_G00501 [chloroplast] + 0.00334461 prot_G00683 [chloroplast] + 0.0105954 prot_G00802 [chloroplast] + 0.00721216 prot_G00953 [chloroplast] + 0.0118793 prot_G01575 [chloroplast] + 0.0170967 prot_G01588 [chloroplast] + 0.0033811 prot_G01625 [chloroplast] + 0.0254748 prot_G01672 [chloroplast] + 0.0144323 prot_P56761 [chloroplast] + 0.00342562 prot_P56779 [chloroplast] + 0.00150243 prot_P56781 [chloroplast] + 0.0025454 prot_P56782 [chloroplast] + 0.00239724 prot_P56790 [chloroplast] + 0.00163125 prot_P60129 [chloroplast] + 0.00139477 prot_P61839 [chloroplast] + 0.00161446 prot_P62095 [chloroplast] + 0.00152104 prot_P62100 [chloroplast] + 0.00138054 prot_P62109 [chloroplast] + 0.00172321 prot_P62113 [chloroplast] => O2, oxygen [chloroplast] + 4 H+, proton [thylakoidLumen] + 2 Plastoquinol-9 [chloroplast]
   Genes: ATws_4_CG10180 and ATws_4_CG10400 and ATws_4_CG10590 and ATws_4_CG10830 and AtCg00070 and AtCg00080 and AtCg00220 and AtCg00270 and AtCg00300 and AtCg00550 and AtCg00560 and AtCg00570 and AtCg00580 and AtCg00690 and AtCg00700 and ATws_4_1G15590 and ATws_4_1G43070 and ATws_4_1G60760 and ATws_4_1G71530 and ATws_4_2G14110 and ATws_4_2G29430 and ATws_4_3G30190 and ATws_4_3G46140 and ATws_4_4G28450

280. photosystem II, EC 1.10.3.9
   2 H2O, water [chloroplast] + 4 H+, proton [chloroplast] + 4 Photon [chloroplast] + 2 Plastoquinone-9 [chloroplast] + 0.00851752 prot_G00051 [chloroplast] + 0.00847227 prot_G00218 [chloroplast] + 0.0043989 prot_G00343 [chloroplast] + 0.00585607 prot_G00358 [chloroplast] + 0.00354605 prot_G00440 [chloroplast] + 0.00411388 prot_G00501 [chloroplast] + 0.00334461 prot_G00683 [chloroplast] + 0.0105954 prot_G00802 [chloroplast] + 0.00721216 prot_G00953 [chloroplast] + 0.0118793 prot_G01554 [chloroplast] + 0.0254748 prot_G01565 [chloroplast] + 0.0170967 prot_G01602 [chloroplast] + 0.0033811 prot_G01625 [chloroplast] + 0.0144323 prot_P56761 [chloroplast] + 0.00342562 prot_P56779 [chloroplast] + 0.00150243 prot_P56781 [chloroplast] + 0.0025454 prot_P56782 [chloroplast] + 0.00239724 prot_P56790 [chloroplast] + 0.00163125 prot_P60129 [chloroplast] + 0.00139477 prot_P61839 [chloroplast] + 0.00161446 prot_P62095 [chloroplast] + 0.00152104 prot_P62100 [chloroplast] + 0.00138054 prot_P62109 [chloroplast] + 0.00172321 prot_P62113 [chloroplast] => O2, oxygen [chloroplast] + 4 H+, proton [thylakoidLumen] + 2 Plastoquinol-9 [chloroplast]
   Genes: ATws_4_CG10110 and ATws_4_CG10240 and ATws_4_CG10820 and ATws_4_CG10830 and AtCg00070 and AtCg00080 and AtCg00220 and AtCg00270 and AtCg00300 and AtCg00550 and AtCg00560 and AtCg00570 and AtCg00580 and AtCg00690 and AtCg00700 and ATws_4_1G15590 and ATws_4_1G43070 and ATws_4_1G60760 and ATws_4_1G71530 and ATws_4_2G14110 and ATws_4_2G29430 and ATws_4_3G30190 and ATws_4_3G46140 and ATws_4_4G28450

281. photosystem II, EC 1.10.3.9
   2 H2O, water [chloroplast] + 4 H+, proton [chloroplast] + 4 Photon [chloroplast] + 2 Plastoquinone-9 [chloroplast] + 0.00851752 prot_G00051 [chloroplast] + 0.00847227 prot_G00218 [chloroplast] + 0.0043989 prot_G00343 [chloroplast] + 0.00585607 prot_G00358 [chloroplast] + 0.00354605 prot_G00440 [chloroplast] + 0.00411388 prot_G00501 [chloroplast] + 0.00334461 prot_G00683 [chloroplast] + 0.0105954 prot_G00802 [chloroplast] + 0.00721216 prot_G00953 [chloroplast] + 0.0033811 prot_G01577 [chloroplast] + 0.0170967 prot_G01602 [chloroplast] + 0.0118793 prot_G01611 [chloroplast] + 0.0254748 prot_G01672 [chloroplast] + 0.0144323 prot_P56761 [chloroplast] + 0.00342562 prot_P56779 [chloroplast] + 0.00150243 prot_P56781 [chloroplast] + 0.0025454 prot_P56782 [chloroplast] + 0.00239724 prot_P56790 [chloroplast] + 0.00163125 prot_P60129 [chloroplast] + 0.00139477 prot_P61839 [chloroplast] + 0.00161446 prot_P62095 [chloroplast] + 0.00152104 prot_P62100 [chloroplast] + 0.00138054 prot_P62109 [chloroplast] + 0.00172321 prot_P62113 [chloroplast] => O2, oxygen [chloroplast] + 4 H+, proton [thylakoidLumen] + 2 Plastoquinol-9 [chloroplast]
   Genes: ATws_4_CG10030 and ATws_4_CG10400 and ATws_4_CG10720 and ATws_4_CG10820 and AtCg00070 and AtCg00080 and AtCg00220 and AtCg00270 and AtCg00300 and AtCg00550 and AtCg00560 and AtCg00570 and AtCg00580 and AtCg00690 and AtCg00700 and ATws_4_1G15590 and ATws_4_1G43070 and ATws_4_1G60760 and ATws_4_1G71530 and ATws_4_2G14110 and ATws_4_2G29430 and ATws_4_3G30190 and ATws_4_3G46140 and ATws_4_4G28450

282. photosystem II, EC 1.10.3.9
   2 H2O, water [chloroplast] + 4 H+, proton [chloroplast] + 4 Photon [chloroplast] + 2 Plastoquinone-9 [chloroplast] + 0.00851752 prot_G00051 [chloroplast] + 0.00847227 prot_G00218 [chloroplast] + 0.0043989 prot_G00343 [chloroplast] + 0.00585607 prot_G00358 [chloroplast] + 0.00354605 prot_G00440 [chloroplast] + 0.00411388 prot_G00501 [chloroplast] + 0.00334461 prot_G00683 [chloroplast] + 0.0105954 prot_G00802 [chloroplast] + 0.00721216 prot_G00953 [chloroplast] + 0.0170967 prot_G01574 [chloroplast] + 0.0118793 prot_G01611 [chloroplast] + 0.0033811 prot_G01625 [chloroplast] + 0.0254748 prot_G01672 [chloroplast] + 0.0144323 prot_P56761 [chloroplast] + 0.00342562 prot_P56779 [chloroplast] + 0.00150243 prot_P56781 [chloroplast] + 0.0025454 prot_P56782 [chloroplast] + 0.00239724 prot_P56790 [chloroplast] + 0.00163125 prot_P60129 [chloroplast] + 0.00139477 prot_P61839 [chloroplast] + 0.00161446 prot_P62095 [chloroplast] + 0.00152104 prot_P62100 [chloroplast] + 0.00138054 prot_P62109 [chloroplast] + 0.00172321 prot_P62113 [chloroplast] => O2, oxygen [chloroplast] + 4 H+, proton [thylakoidLumen] + 2 Plastoquinol-9 [chloroplast]
   Genes: ATws_4_CG10030 and ATws_4_CG10400 and ATws_4_CG10710 and ATws_4_CG10830 and AtCg00070 and AtCg00080 and AtCg00220 and AtCg00270 and AtCg00300 and AtCg00550 and AtCg00560 and AtCg00570 and AtCg00580 and AtCg00690 and AtCg00700 and ATws_4_1G15590 and ATws_4_1G43070 and ATws_4_1G60760 and ATws_4_1G71530 and ATws_4_2G14110 and ATws_4_2G29430 and ATws_4_3G30190 and ATws_4_3G46140 and ATws_4_4G28450